Path2Models BMID000000141200: Biotin metabolism
Organism: Methanosarcina barkeri (strain Fusaro / DSM 804)
4 reactions and 2 genes.
The model assigns no subsystems; reactions are grouped by the KEGG pathway of their KEGG reaction, so a group may be only a fragment of its pathway. Arrows are two-way because the pipeline did not curate directions.

reaction | equation | compartment | EC | gene rule | PMID
Biotinyl-5'-AMP:apo-[carboxylase] ligase (AMP-forming) | H(+) + AMP + Holo-[carboxylase] <=> biotinyl-5'-AMP + Apo-[carboxylase] | intracellular | 6.3.4.10, 6.3.4.11, 6.3.4.15, 6.3.4.9 | Mbar_A1588 | -
biotin:CoA ligase (AMP-forming) | H(+) + ATP + biotin <=> diphosphate(3-) + biotinyl-5'-AMP | intracellular | 6.2.1.11, 6.3.4.10, 6.3.4.11, 6.3.4.15, 6.3.4.9 | Mbar_A1588 | -
3-hydroxyglutaryl-[acp]-methyl-ester:NADP+ oxidoreductase | H(+) + NADPH + 3-Ketoglutaryl-[acp] methyl ester <=> NADP(+) + 3-Hydroxyglutaryl-[acp] methyl ester | intracellular | 1.1.1.100 | Mbar_A2512 | -
3-hydroxypimeloyl-[acp]-methyl-ester:NADP+ oxidoreductase | H(+) + NADPH + 3-Ketopimeloyl-[acp] methyl ester <=> NADP(+) + 3-Hydroxypimeloyl-[acp] methyl ester | intracellular | 1.1.1.100 | Mbar_A2512 | -